EMBL GEMs Staphylococcus pettenkoferi FDAARGOS 288: Anaplerotic Reactions
Organism: Staphylococcus pettenkoferi FDAARGOS 288
3 reactions and 3 genes.
The model file names no subsystems; reactions are grouped by the subsystem or pathway that their identifiers have in BiGG, VMH, KEGG or MetaCyc, so a group may be only a fragment of its pathway.

1. Malic enzyme (NAD) (ME1), EC 1.1.1.39
   L-Malate + Nicotinamide adenine dinucleotide → CO2 + Nicotinamide adenine dinucleotide - reduced + Pyruvate  (cytosol)
   Genes: WP_088606319.1

2. Inorganic diphosphatase (PPA), EC 3.6.1.1
   H2O + Diphosphate → H+ + 2 Phosphate  (cytosol)
   Genes: WP_088606349.1

3. Phosphoenolpyruvate carboxykinase (PPCK), EC 4.1.1.49
   ATP + Oxaloacetate → ADP + CO2 + Phosphoenolpyruvate  (cytosol)
   Genes: WP_049407729.1

Genes: WP_088606319.1, WP_088606349.1, WP_049407729.1